# Biosynthesis of cofactors - Methylobacterium currus (part 1 of 2)
KEGG pathway mee01240
Organism: Methylobacterium currus (Prokaryotes > Bacteria > Alphaproteobacteria > Methylobacterium)
Genes are placed on KEGG's reference pathway by orthology. The organism may not use every step.
Class: Pathway map

[Cobalamin biosynthesis, cobyrinate a,c-diamide => cobalamin (module M00122, complete in this genome)]
Step 1: Cob(II)yrinate a,c diamide => Adenosyl cobyrinate a,c diamide. 2 ATP + 2 Cob(II)yrinate a,c diamide + [Reduced NADPH---hemoprotein reductase] <=> 2 Triphosphate + 2 Adenosyl cobyrinate a,c diamide + [Oxidized NADPH---hemoprotein reductase] (R12184, EC 2.5.1.17). Catalysed by cob(I)alamin adenosyltransferase: DA075_31460; cob(I)alamin adenosyltransferase: cobO (DA075_09525).
Step 2: Adenosyl cobyrinate a,c diamide => Adenosyl cobyrinate hexaamide. Adenosyl cobyrinate a,c diamide + 4 L-Glutamine + 4 ATP + 4 H2O <=> Adenosyl cobyrinate hexaamide + 4 L-Glutamate + 4 Orthophosphate + 4 ADP (R05225, EC 6.3.5.10). Catalysed by adenosylcobyric acid synthase: DA075_31875.
Step 3: Adenosyl cobyrinate hexaamide => Adenosyl cobinamide. ATP + Adenosyl cobyrinate hexaamide + (R)-1-Aminopropan-2-ol <=> ADP + Orthophosphate + Adenosyl cobinamide (R07302, EC 6.3.1.10). Catalysed by cobalamin biosynthesis protein CobC: DA075_01610; adenosylcobinamide-phosphate synthase: cobD (DA075_01605).
Step 4: Adenosyl cobinamide => Adenosyl cobinamide phosphate. Adenosyl cobinamide + ATP <=> Adenosyl cobinamide phosphate + ADP (R05221, EC 2.7.1.156). Catalysed by adenosylcobinamide kinase / adenosylcobinamide-phosphate guanylyltransferase: DA075_09530. Alternatively: Adenosyl cobinamide + GTP <=> Adenosyl cobinamide phosphate + GDP (R06558, EC 2.7.1.156). Catalysed by adenosylcobinamide kinase / adenosylcobinamide-phosphate guanylyltransferase: DA075_09530.
- Alternative to steps 3-4: Adenosyl cobyrinate hexaamide => Adenosyl cobinamide phosphate. Adenosyl cobyrinate hexaamide + D-1-Aminopropan-2-ol O-phosphate + ATP <=> Adenosyl cobinamide phosphate + ADP + Orthophosphate (R06529, EC 6.3.1.10). Catalysed by cobalamin biosynthesis protein CobC: DA075_01610; adenosylcobinamide-phosphate synthase: cobD.
Step 5: Adenosyl cobinamide phosphate => Adenosine-GDP-cobinamide. Adenosyl cobinamide phosphate + GTP <=> Adenosine-GDP-cobinamide + Diphosphate (R05222, EC 2.7.7.62). Catalysed by adenosylcobinamide kinase / adenosylcobinamide-phosphate guanylyltransferase: DA075_09530.
Step 6: New starting compound: Dimethylbenzimidazole => N1-(5-Phospho-alpha-D-ribosyl)-5,6-dimethylbenzimidazole. Nicotinate D-ribonucleotide + Dimethylbenzimidazole <=> Nicotinate + N1-(5-Phospho-alpha-D-ribosyl)-5,6-dimethylbenzimidazole + H+ (R04148, EC 2.4.2.21). Catalysed by nicotinate-nucleotide--dimethylbenzimidazole phosphoribosyltransferase: cobT (DA075_08840).
Step 7: N1-(5-Phospho-alpha-D-ribosyl)-5,6-dimethylbenzimidazole => alpha-Ribazole. N1-(5-Phospho-alpha-D-ribosyl)-5,6-dimethylbenzimidazole + H2O <=> alpha-Ribazole + Orthophosphate (R04594, EC 3.1.3.73). Catalysed by alpha-ribazole phosphatase: DA075_20545.
Step 8: Adenosine-GDP-cobinamide + alpha-Ribazole => Cobamide coenzyme. Cobamide coenzyme + GMP <=> Adenosine-GDP-cobinamide + alpha-Ribazole (R05223, EC 2.7.8.26). Catalysed by adenosylcobinamide-GDP ribazoletransferase: cobS (DA075_08845).

[Pyrimidine ribonucleotide biosynthesis, UMP => UDP/UTP,CDP/CTP (module M00052, complete in this genome)]
Step 1: UMP <=> UDP. ATP + UMP <=> ADP + UDP (R00158, EC 2.7.4.22). Catalysed by uridylate kinase: DA075_02525.
Step 2: UDP <=> UTP. ATP + UDP <=> ADP + UTP (R00156, EC 2.7.4.6). Catalysed by nucleoside-diphosphate kinase: DA075_05435.
Step 3: UTP => CTP. ATP + UTP + Ammonia <=> ADP + Orthophosphate + CTP (R00571, EC 6.3.4.2). Catalysed by CTP synthase: DA075_17825. Alternatively: ATP + UTP + L-Glutamine + H2O <=> ADP + Orthophosphate + CTP + L-Glutamate (R00573, EC 6.3.4.2). Catalysed by CTP synthase: DA075_17825.
Step 4: CTP <=> CDP. ATP + CDP <=> ADP + CTP (R00570, EC 2.7.4.6). Catalysed by nucleoside-diphosphate kinase: DA075_05435.

[NAD biosynthesis, aspartate => quinolinate => NAD (module M00115, complete in this genome)]
Step 1: L-Aspartate => Iminoaspartate. L-Aspartate + Oxygen <=> Iminoaspartate + Hydrogen peroxide (R00481, EC 1.4.3.16). Catalysed by L-aspartate oxidase: DA075_25020.
Step 2: Iminoaspartate => Quinolinate. Quinolinate + 2 H2O + Orthophosphate <=> Iminoaspartate + Glycerone phosphate (R04292, EC 2.5.1.72). Catalysed by quinolinate synthase: DA075_25015.
Step 3: Quinolinate => Nicotinate D-ribonucleotide. Nicotinate D-ribonucleotide + Diphosphate + CO2 <=> Quinolinate + 5-Phospho-alpha-D-ribose 1-diphosphate (R03348, EC 2.4.2.19). Catalysed by nicotinate-nucleotide pyrophosphorylase (carboxylating): DA075_25025.
Step 4: Nicotinate D-ribonucleotide => Deamino-NAD+. ATP + Nicotinate D-ribonucleotide <=> Diphosphate + Deamino-NAD+ (R03005, EC 2.7.7.18). Catalysed by nicotinate-nucleotide adenylyltransferase: DA075_24030.
Step 5: Deamino-NAD+ => NAD+. ATP + Deamino-NAD+ + L-Glutamine + H2O <=> AMP + Diphosphate + NAD+ + L-Glutamate (R00257, EC 6.3.5.1). Catalysed by NAD+ synthase (glutamine-hydrolysing): DA075_05840.

[Coenzyme A biosynthesis, pantothenate => CoA (module M00120, complete in this genome)]
Step 1: Pantothenate => D-4'-Phosphopantothenate. ATP + Pantothenate <=> ADP + D-4'-Phosphopantothenate (R03018, EC 2.7.1.33). Catalysed by type I pantothenate kinase: DA075_15140.
Step 2: D-4'-Phosphopantothenate => (R)-4'-Phosphopantothenoyl-L-cysteine. CTP + D-4'-Phosphopantothenate + L-Cysteine <=> CMP + Diphosphate + (R)-4'-Phosphopantothenoyl-L-cysteine (R04231, EC 6.3.2.5). Catalysed by phosphopantothenoylcysteine decarboxylase / phosphopantothenate---cysteine ligase: coaBC (DA075_25490).
Step 3: (R)-4'-Phosphopantothenoyl-L-cysteine => Pantetheine 4'-phosphate. (R)-4'-Phosphopantothenoyl-L-cysteine <=> Pantetheine 4'-phosphate + CO2 (R03269, EC 4.1.1.36). Catalysed by phosphopantothenoylcysteine decarboxylase / phosphopantothenate---cysteine ligase: coaBC.
Step 4: Pantetheine 4'-phosphate => Dephospho-CoA. ATP + Pantetheine 4'-phosphate <=> Diphosphate + Dephospho-CoA (R03035, EC 2.7.7.3). Catalysed by pantetheine-phosphate adenylyltransferase: DA075_01685.
Step 5: Dephospho-CoA => CoA. ATP + Dephospho-CoA <=> ADP + CoA (R00130, EC 2.7.1.24). Catalysed by dephospho-CoA kinase: DA075_12325.

[Molybdenum cofactor biosynthesis, GTP => molybdenum cofactor (module M00880, complete in this genome)]
Step 1: GTP => (8S)-3',8-Cyclo-7,8-dihydroguanosine 5'-triphosphate. GTP + S-Adenosyl-L-methionine + Reduced acceptor <=> (8S)-3',8-Cyclo-7,8-dihydroguanosine 5'-triphosphate + 5'-Deoxyadenosine + L-Methionine + Acceptor (R09394, EC 4.1.99.22). Catalysed by GTP 3',8-cyclase: DA075_01520.
Step 2: (8S)-3',8-Cyclo-7,8-dihydroguanosine 5'-triphosphate => Precursor Z. (8S)-3',8-Cyclo-7,8-dihydroguanosine 5'-triphosphate + H2O <=> Precursor Z + Diphosphate (R11372, EC 4.6.1.17). Catalysed by cyclic pyranopterin monophosphate synthase: moaC (DA075_11460).
Step 3: Precursor Z => Molybdopterin. Precursor Z + 2 Thiocarboxy-[sulfur-carrier protein] <=> Molybdopterin + 2 Sulfur-carrier protein (R09395, EC 2.8.1.12). Catalysed by molybdopterin synthase catalytic subunit: DA075_00820.
Step 4: Molybdopterin => Adenylated molybdopterin. ATP + Molybdopterin <=> Diphosphate + Adenylated molybdopterin (R09726, EC 2.7.7.75). Catalysed by molybdopterin adenylyltransferase: moaB (DA075_04700).
Step 5: Adenylated molybdopterin => Molybdoenzyme molybdenum cofactor. Adenylated molybdopterin + Molybdate <=> Molybdoenzyme molybdenum cofactor + AMP + H2O (R09735, EC 2.10.1.1). Catalysed by molybdopterin molybdotransferase: DA075_11455, DA075_27310, DA075_27320, DA075_27325.

[Adenine ribonucleotide biosynthesis, IMP => ADP,ATP (module M00049, complete in this genome)]
Step 1: IMP => N6-(1,2-Dicarboxyethyl)-AMP. GTP + IMP + L-Aspartate <=> GDP + Orthophosphate + N6-(1,2-Dicarboxyethyl)-AMP (R01135, EC 6.3.4.4). Catalysed by adenylosuccinate synthase: DA075_13585.
Step 2: N6-(1,2-Dicarboxyethyl)-AMP => AMP. N6-(1,2-Dicarboxyethyl)-AMP <=> Fumarate + AMP (R01083, EC 4.3.2.2). Catalysed by adenylosuccinate lyase: DA075_13610.
Step 3: AMP => ADP. ATP + AMP <=> 2 ADP (R00127, EC 2.7.4.3). Catalysed by adenylate kinase: DA075_14030.
Step 4: ADP => ATP. ATP + NDP <=> ADP + Nucleoside triphosphate (R00331, EC 2.7.4.6). Catalysed by nucleoside-diphosphate kinase: DA075_05435.

[C1-unit interconversion, prokaryotes (module M00140, complete in this genome)]
Step 1: Tetrahydrofolate => 5,10-Methylenetetrahydrofolate. 5,10-Methylenetetrahydrofolate + Glycine + H2O <=> Tetrahydrofolate + L-Serine (R00945, EC 2.1.2.1). Catalysed by glycine hydroxymethyltransferase: DA075_00460, glyA (DA075_15275).
Step 2: 5,10-Methylenetetrahydrofolate <=> 5,10-Methenyltetrahydrofolate. 5,10-Methylenetetrahydrofolate + NADP+ <=> 5,10-Methenyltetrahydrofolate + NADPH (R01220, EC 1.5.1.5). Catalysed by methylenetetrahydrofolate/methylenetetrahydromethanopterin dehydrogenase (NADP+): DA075_26530.
Step 3: 5,10-Methenyltetrahydrofolate <=> 10-Formyltetrahydrofolate. 5,10-Methenyltetrahydrofolate + H2O <=> 10-Formyltetrahydrofolate + H+ (R01655, EC 3.5.4.9). Catalysed by methenyltetrahydrofolate cyclohydrolase: DA075_26535.
Step 4: 10-Formyltetrahydrofolate => Tetrahydrofolate. Tetrahydrofolate + Formate + ATP <=> ADP + Orthophosphate + 10-Formyltetrahydrofolate (R00943, EC 6.3.4.3). Catalysed by formate--tetrahydrofolate ligase: DA075_20265.

[Lipoic acid biosynthesis, plants and bacteria, octanoyl-ACP => dihydrolipoyl-E2/H (module M00881, complete in this genome)]
Step 1: Octanoyl-[acp] => [Lipoyl-carrier protein E2]-N6-octanoyl-L-lysine. Octanoyl-[acp] + Lipoyl-carrier protein E2 <=> [Lipoyl-carrier protein E2]-N6-octanoyl-L-lysine + Acyl-carrier protein (R12427, EC 2.3.1.181). Catalysed by lipoyl(octanoyl) transferase: DA075_24155.
Step 2: [Lipoyl-carrier protein E2]-N6-octanoyl-L-lysine => Enzyme N6-(dihydrolipoyl)lysine. [Lipoyl-carrier protein E2]-N6-octanoyl-L-lysine + [Fe-S] cluster scaffold protein carrying a [4Fe-4S]2+ cluster + 2 S-Adenosyl-L-methionine + 2 Reduced [2Fe-2S] ferredoxin + 8 H+ <=> Enzyme N6-(dihydrolipoyl)lysine + [Fe-S] cluster scaffold protein + 2 Hydrogen sulfide + 4 Fe2+ + 2 L-Methionine + 2 5'-Deoxyadenosine + 2 Oxidized [2Fe-2S] ferredoxin (R12423, EC 2.8.1.8). Catalysed by lipoyl synthase: lipA (DA075_06430).
Step 3: From the substrate of step 1: Octanoyl-[acp] => [Glycine cleavage system H]-N6-octanoyl-L-lysine. Octanoyl-[acp] + Glycine cleavage system H <=> [Glycine cleavage system H]-N6-octanoyl-L-lysine + Acyl-carrier protein (R12428, EC 2.3.1.181). Catalysed by lipoyl(octanoyl) transferase: DA075_24155.
Step 4: [Glycine cleavage system H]-N6-octanoyl-L-lysine => Dihydrolipoylprotein. [Glycine cleavage system H]-N6-octanoyl-L-lysine + [Fe-S] cluster scaffold protein carrying a [4Fe-4S]2+ cluster + 2 S-Adenosyl-L-methionine + 2 Reduced [2Fe-2S] ferredoxin + 8 H+ <=> Dihydrolipoylprotein + [Fe-S] cluster scaffold protein + 2 Hydrogen sulfide + 4 Fe2+ + 2 L-Methionine + 2 5'-Deoxyadenosine + 2 Oxidized [2Fe-2S] ferredoxin (R12424, EC 2.8.1.8). Catalysed by lipoyl synthase: lipA.

[Glutathione biosynthesis, glutamate => glutathione (module M00118, complete in this genome)]
Step 1: L-Glutamate => gamma-L-Glutamyl-L-cysteine. ATP + L-Glutamate + L-Cysteine <=> ADP + Orthophosphate + gamma-L-Glutamyl-L-cysteine (R00894, EC 6.3.2.2). Catalysed by glutamate---cysteine ligase: DA075_02590.
Step 2: gamma-L-Glutamyl-L-cysteine => Glutathione. ATP + gamma-L-Glutamyl-L-cysteine + Glycine <=> ADP + Orthophosphate + Glutathione (R00497, EC 6.3.2.3). Catalysed by glutathione synthase: DA075_00840.

[Cobalamin biosynthesis, anaerobic, uroporphyrinogen III => sirohydrochlorin => cobyrinate a,c-diamide (module M00924, partly present)]
Step 1: Uroporphyrinogen III => Precorrin 2. 2 S-Adenosyl-L-methionine + Uroporphyrinogen III <=> 2 S-Adenosyl-L-homocysteine + Precorrin 2 (R03194, EC 2.1.1.107). Catalysed by uroporphyrin-III C-methyltransferase / precorrin-2 dehydrogenase / sirohydrochlorin ferrochelatase: cobA (DA075_25690).
Step 2: Precorrin 2 => Sirohydrochlorin. Precorrin 2 + NAD+ <=> Sirohydrochlorin + NADH + H+ (R03947, EC 1.3.1.76). Catalysed by uroporphyrin-III C-methyltransferase / precorrin-2 dehydrogenase / sirohydrochlorin ferrochelatase: cobA.
Step 3: Sirohydrochlorin => Cobalt-sirohydrochlorin. Reaction R05807. No gene is listed for this step.
Step 4: Cobalt-sirohydrochlorin => Cobalt-factor III. Cobalt-sirohydrochlorin + S-Adenosyl-L-methionine <=> Cobalt-factor III + S-Adenosyl-L-homocysteine (R05808, EC 2.1.1.151). Catalysed by precorrin-2/cobalt-factor-2 C20-methyltransferase: DA075_09575.
Step 5: Cobalt-factor III => Cobalt-precorrin 4. S-Adenosyl-L-methionine + Cobalt-factor III + Reduced acceptor <=> S-Adenosyl-L-homocysteine + Cobalt-precorrin 4 + Acceptor (R11580, EC 2.1.1.272). Catalysed by precorrin-3B C17-methyltransferase / cobalt-factor III methyltransferase: cobJ (DA075_09580).
Step 6: Cobalt-precorrin 4 => Cobalt-precorrin 5A. Cobalt-precorrin 4 + S-Adenosyl-L-methionine <=> Cobalt-precorrin 5A + S-Adenosyl-L-homocysteine (R05810, EC 2.1.1.271). Catalysed by precorrin-4/cobalt-precorrin-4 C11-methyltransferase: cobM (DA075_09600).
Step 7: Cobalt-precorrin 5A => Cobalt-precorrin 5B. Cobalt-precorrin 5A + H2O <=> Cobalt-precorrin 5B + Acetaldehyde (R07772, EC 3.7.1.12). Catalysed by cobalt-precorrin 5A hydrolase: DA075_09595.
Step 8: Cobalt-precorrin 5B => Cobalt-precorrin 6. Cobalt-precorrin 5B + S-Adenosyl-L-methionine <=> Cobalt-precorrin 6 + S-Adenosyl-L-homocysteine (R07773, EC 2.1.1.195). Catalysed by cobalt-precorrin-5B (C1)-methyltransferase: DA075_09610.
Step 9: Cobalt-precorrin 6 => Cobalt-dihydro-precorrin 6. Cobalt-precorrin 6 + NADH + H+ <=> Cobalt-dihydro-precorrin 6 + NAD+ (R05812, EC 1.3.1.106). Catalysed by precorrin-6A/cobalt-precorrin-6A reductase: DA075_09585.
Step 10: Cobalt-dihydro-precorrin 6 => Cobalt-precorrin 7. Cobalt-dihydro-precorrin 6 + S-Adenosyl-L-methionine <=> Cobalt-precorrin 7 + S-Adenosyl-L-homocysteine + CO2 (R07774, EC 2.1.1.196). Catalysed by precorrin-6B C5,15-methyltransferase / cobalt-precorrin-6B C5,C15-methyltransferase: DA075_09590.
Step 11: Cobalt-precorrin 7 => Cobalt-precorrin 8. Cobalt-precorrin 7 + S-Adenosyl-L-methionine <=> Cobalt-precorrin 8 + S-Adenosyl-L-homocysteine (R07775, EC 2.1.1.289). Catalysed by precorrin-6B C5,15-methyltransferase / cobalt-precorrin-6B C5,C15-methyltransferase: DA075_09590.
Step 12: Cobalt-precorrin 8 <=> Cobyrinate (R05814, EC 5.4.99.60). Catalysed by precorrin-8X/cobalt-precorrin-8 methylmutase: DA075_09570.
Step 13: Cobyrinate => Cob(II)yrinate a,c diamide. Cobyrinate + 2 L-Glutamine + 2 ATP + 2 H2O <=> Cob(II)yrinate a,c diamide + 2 L-Glutamate + 2 ADP + 2 Orthophosphate (R05815, EC 6.3.5.11). Catalysed by cobyrinic acid a,c-diamide synthase: DA075_09615.

[Heme biosynthesis, plants and bacteria, glutamate => heme (module M00121, partly present)]
Step 1: L-Glutamate => L-Glutamyl-tRNA(Glu). tRNA(Glu) + L-Glutamate + ATP <=> L-Glutamyl-tRNA(Glu) + Diphosphate + AMP (R05578, EC 6.1.1.17). Catalysed by glutamyl-tRNA synthetase: DA075_13395, DA075_19690.
Step 2: L-Glutamyl-tRNA(Glu) => (S)-4-Amino-5-oxopentanoate. Reaction R04109. No gene is listed for this step.
Step 3: (S)-4-Amino-5-oxopentanoate => 5-Aminolevulinate. 5-Aminolevulinate <=> (S)-4-Amino-5-oxopentanoate (R02272, EC 5.4.3.8). Catalysed by glutamate-1-semialdehyde 2,1-aminomutase: DA075_18825.
Step 4: 5-Aminolevulinate => Porphobilinogen. 2 5-Aminolevulinate <=> Porphobilinogen + 2 H2O (R00036, EC 4.2.1.24). Catalysed by porphobilinogen synthase: DA075_13655.
Step 5: Porphobilinogen => Hydroxymethylbilane. 4 Porphobilinogen + H2O <=> Hydroxymethylbilane + 4 Ammonia (R00084, EC 2.5.1.61). Catalysed by hydroxymethylbilane synthase: DA075_01750.
Step 6: Hydroxymethylbilane => Uroporphyrinogen III. Hydroxymethylbilane <=> Uroporphyrinogen III + H2O (R03165, EC 4.2.1.75). Catalysed by uroporphyrinogen-III synthase: DA075_20285.
Step 7: Uroporphyrinogen III => Coproporphyrinogen III. Uroporphyrinogen III <=> Coproporphyrinogen III + 4 CO2 (R03197, EC 4.1.1.37). Catalysed by uroporphyrinogen decarboxylase: DA075_12305.
Step 8: Coproporphyrinogen III => Protoporphyrinogen IX. Coproporphyrinogen III + Oxygen <=> Protoporphyrinogen IX + 2 CO2 + 2 H2O (R03220, EC 1.3.3.3). Catalysed by coproporphyrinogen III oxidase: DA075_27425. Alternatively: Coproporphyrinogen III + 2 S-Adenosyl-L-methionine <=> Protoporphyrinogen IX + 2 CO2 + 2 L-Methionine + 2 5'-Deoxyadenosine (R06895, EC 1.3.98.3). Catalysed by oxygen-independent coproporphyrinogen III oxidase: hemN (DA075_29635).
Step 9: Protoporphyrinogen IX => Protoporphyrin. Protoporphyrinogen IX + 3 Acceptor <=> Protoporphyrin + 3 Reduced acceptor (R12605, EC 1.3.99.-). Catalysed by protoporphyrinogen IX oxidase: hemJ (DA075_12300).
Step 10: Protoporphyrin => Heme. Protoporphyrin + Fe2+ <=> Heme + 2 H+ (R00310, EC 4.98.1.1). Catalysed by protoporphyrin/coproporphyrin ferrochelatase: DA075_19840.

[Cobalamin biosynthesis, aerobic, uroporphyrinogen III => precorrin 2 => cobyrinate a,c-diamide (module M00925, partly present)]
Step 1: Uroporphyrinogen III => Precorrin 2. Reaction R03194 (cobA), as in step 1 of module M00924.
Step 2: Precorrin 2 => Precorrin 3A. S-Adenosyl-L-methionine + Precorrin 2 <=> S-Adenosyl-L-homocysteine + Precorrin 3A + H+ (R03948, EC 2.1.1.130). Catalysed by precorrin-2/cobalt-factor-2 C20-methyltransferase: DA075_09575.
Step 3: Precorrin 3A => Precorrin 3B. Precorrin 3A + Oxygen + NADH + H+ <=> Precorrin 3B + NAD+ + H2O (R05217, EC 1.14.13.83). Catalysed by precorrin-3B synthase: DA075_09565.
Step 4: Precorrin 3B => Precorrin 4. S-Adenosyl-L-methionine + Precorrin 3B <=> S-Adenosyl-L-homocysteine + Precorrin 4 (R05180, EC 2.1.1.131). Catalysed by precorrin-3B C17-methyltransferase / cobalt-factor III methyltransferase: cobJ.
Step 5: Precorrin 4 => Precorrin 5. S-Adenosyl-L-methionine + Precorrin 4 <=> S-Adenosyl-L-homocysteine + Precorrin 5 (R05181, EC 2.1.1.133). Catalysed by precorrin-4/cobalt-precorrin-4 C11-methyltransferase: cobM.
Step 6: Precorrin 5 => Precorrin 6X. Reaction R05219. No gene is listed for this step.
Step 7: Precorrin 6X => Precorrin 6Y. Precorrin 6Y + NADP+ <=> Precorrin 6X + NADPH + H+ (R05150, EC 1.3.1.54). Catalysed by precorrin-6A/cobalt-precorrin-6A reductase: DA075_09585.
Step 8: Precorrin 6Y => Precorrin 8X. 2 S-Adenosyl-L-methionine + Precorrin 6Y <=> 2 S-Adenosyl-L-homocysteine + Precorrin 8X + CO2 (R05149, EC 2.1.1.132). Catalysed by precorrin-6B C5,15-methyltransferase / cobalt-precorrin-6B C5,C15-methyltransferase: DA075_09590.
Step 9: Precorrin 8X <=> Hydrogenobyrinate (R05177, EC 5.4.99.61). Catalysed by precorrin-8X/cobalt-precorrin-8 methylmutase: DA075_09570.
Step 10: Hydrogenobyrinate => Hydrogenobyrinate a,c diamide. Hydrogenobyrinate + 2 L-Glutamine + 2 ATP + 2 H2O <=> Hydrogenobyrinate a,c diamide + 2 Orthophosphate + 2 L-Glutamate + 2 ADP (R05224, EC 6.3.5.9). Catalysed by cobyrinic acid a,c-diamide synthase: DA075_09615.
Step 11: Hydrogenobyrinate a,c diamide => Cob(II)yrinate a,c diamide. Hydrogenobyrinate a,c diamide + Cobalt ion + ATP + H2O <=> Cob(II)yrinate a,c diamide + Orthophosphate + ADP + H+ (R05227, EC 6.6.1.2). Catalysed by cobaltochelatase CobN: DA075_09560; cobaltochelatase CobS: cobS (DA075_14400); cobaltochelatase CobT: cobT (DA075_14395).

[Riboflavin biosynthesis, plants and bacteria, GTP => riboflavin/FMN/FAD (module M00125, partly present)]
Step 1: GTP => 2,5-Diamino-6-(5-phospho-D-ribosylamino)pyrimidin-4(3H)-one. GTP + 4 H2O <=> Formate + 2,5-Diamino-6-(5-phospho-D-ribosylamino)pyrimidin-4(3H)-one + 2 Orthophosphate (R00425, EC 3.5.4.25). Catalysed by GTP cyclohydrolase II: DA075_16140; 3,4-dihydroxy 2-butanone 4-phosphate synthase / GTP cyclohydrolase II: ribB (DA075_29865).
Step 2: 2,5-Diamino-6-(5-phospho-D-ribosylamino)pyrimidin-4(3H)-one => 5-Amino-6-(5'-phosphoribosylamino)uracil. 2,5-Diamino-6-(5-phospho-D-ribosylamino)pyrimidin-4(3H)-one + H2O <=> 5-Amino-6-(5'-phosphoribosylamino)uracil + Ammonia (R03459, EC 3.5.4.26). Catalysed by diaminohydroxyphosphoribosylaminopyrimidine deaminase / 5-amino-6-(5-phosphoribosylamino)uracil reductase: ribD (DA075_15265).
Step 3: 5-Amino-6-(5'-phosphoribosylamino)uracil => 5-Amino-6-(5'-phospho-D-ribitylamino)uracil. 5-Amino-6-(5'-phospho-D-ribitylamino)uracil + NADP+ <=> 5-Amino-6-(5'-phosphoribosylamino)uracil + NADPH + H+ (R03458, EC 1.1.1.193). Catalysed by diaminohydroxyphosphoribosylaminopyrimidine deaminase / 5-amino-6-(5-phosphoribosylamino)uracil reductase: ribD.
Step 4: 5-Amino-6-(5'-phospho-D-ribitylamino)uracil => 5-Amino-6-(1-D-ribitylamino)uracil. Reaction R07280. No gene is listed for this step.
Step 5: New starting compound: D-Ribulose 5-phosphate => L-3,4-Dihydroxybutan-2-one 4-phosphate. D-Ribulose 5-phosphate <=> L-3,4-Dihydroxybutan-2-one 4-phosphate + Formate (R07281, EC 4.1.99.12). Catalysed by 3,4-dihydroxy 2-butanone 4-phosphate synthase / GTP cyclohydrolase II: ribB.
Step 6: 5-Amino-6-(1-D-ribitylamino)uracil + L-3,4-Dihydroxybutan-2-one 4-phosphate => 6,7-Dimethyl-8-(D-ribityl)lumazine. 5-Amino-6-(1-D-ribitylamino)uracil + L-3,4-Dihydroxybutan-2-one 4-phosphate <=> 6,7-Dimethyl-8-(D-ribityl)lumazine + 2 H2O + Orthophosphate (R04457, EC 2.5.1.78). Catalysed by 6,7-dimethyl-8-ribityllumazine synthase: DA075_15200.
Step 7: 6,7-Dimethyl-8-(D-ribityl)lumazine => Riboflavin. 2 6,7-Dimethyl-8-(D-ribityl)lumazine <=> Riboflavin + 5-Amino-6-(1-D-ribitylamino)uracil (R00066, EC 2.5.1.9). Catalysed by riboflavin synthase: DA075_15260.
Step 8: Riboflavin => FMN. ATP + Riboflavin <=> ADP + FMN (R00549, EC 2.7.1.26). Catalysed by riboflavin kinase / FMN adenylyltransferase: DA075_23945.
Step 9: FMN => FAD. ATP + FMN <=> Diphosphate + FAD (R00161, EC 2.7.7.2). Catalysed by riboflavin kinase / FMN adenylyltransferase: DA075_23945.

[Pimeloyl-ACP biosynthesis, BioC-BioH pathway, malonyl-ACP => pimeloyl-ACP (module M00572, partly present)]
Step 1: Malonyl-[acyl-carrier protein] => Malonyl-[acp] methyl ester. Reaction R09543. No gene is listed for this step.
Step 2: Malonyl-[acp] methyl ester => 3-Ketoglutaryl-[acp] methyl ester. Malonyl-[acp] methyl ester + Malonyl-[acyl-carrier protein] <=> 3-Ketoglutaryl-[acp] methyl ester + CO2 + Acyl-carrier protein (R10115, EC 2.3.1.179, 2.3.1.41). Catalysed by 3-oxoacyl-[acyl-carrier-protein] synthase I: DA075_09015; 3-oxoacyl-[acyl-carrier-protein] synthase II: DA075_09180, DA075_09185, fabF (DA075_15050).
Step 3: 3-Ketoglutaryl-[acp] methyl ester => 3-Hydroxyglutaryl-[acp] methyl ester. 3-Ketoglutaryl-[acp] methyl ester + NADPH + H+ <=> 3-Hydroxyglutaryl-[acp] methyl ester + NADP+ (R10116, EC 1.1.1.100). Catalysed by 3-oxoacyl-[acyl-carrier protein] reductase: DA075_09175, fabG (DA075_15060), DA075_16510, DA075_16995, DA075_32500, DA075_34150.
Step 4: 3-Hydroxyglutaryl-[acp] methyl ester => Enoylglutaryl-[acp] methyl ester. 3-Hydroxyglutaryl-[acp] methyl ester <=> Enoylglutaryl-[acp] methyl ester + H2O (R10117, EC 4.2.1.59). Catalysed by 3-hydroxyacyl-[acyl-carrier-protein] dehydratase: fabZ (DA075_02485), DA075_09190.
Step 5: Enoylglutaryl-[acp] methyl ester => Glutaryl-[acp] methyl ester. Enoylglutaryl-[acp] methyl ester + NADPH + H+ <=> Glutaryl-[acp] methyl ester + NADP+ (R10118, EC 1.3.1.10). Catalysed by enoyl-[acyl-carrier protein] reductase I: DA075_09020, DA075_14300, DA075_20880.
